SRR9274852.asm1 (Gibbons-Lab/2021_microbiome_course_data): Fatty acid synthesis
Organism: an organism or community that the file does not name
4 reactions and 1 gene.
The model file names no subsystems; reactions are grouped by the subsystem or pathway that their identifiers have in BiGG, VMH, KEGG or MetaCyc, so a group may be only a fragment of its pathway.

1. Fatty acid biosynthesis (n-C14:1) (FASC141ACP)
   Dodecanoyl-ACP (n-C12:0ACP) + 2 H+ + Malonyl-[acyl-carrier protein] + Nicotinamide adenine dinucleotide phosphate - reduced => Acyl carrier protein + CO2 + H2O + Nicotinamide adenine dinucleotide phosphate + Cis-tetradec-7-enoyl-[acyl-carrier protein] (n-C14:1)  (cytosol)

2. B-ketoacyl synthetase (octadecanoate) (KAS13), EC 2.3.1.41
   Acetyl-CoA + 23 H+ + 8 Malonyl CoA + 16 Nicotinamide adenine dinucleotide phosphate - reduced => 8 CO2 + 9 Coenzyme A + 7 H2O + 16 Nicotinamide adenine dinucleotide phosphate + Octadecanoate (n-C18:0)  (cytosol)
   Genes: k141_41_74

3. B-ketoacyl synthetase (n-C18:1) (KAS17)
   Acetyl-CoA + 22 H+ + 8 Malonyl CoA + 15 Nicotinamide adenine dinucleotide phosphate - reduced => 8 CO2 + 9 Coenzyme A + 7 H2O + 15 Nicotinamide adenine dinucleotide phosphate + Octadecenoate (n-C18:1)  (cytosol)
   Genes: k141_41_74

4. B-ketoacyl synthetase (n-C16:1) (KAS7)
   Acetyl-CoA + 19 H+ + 7 Malonyl CoA + 13 Nicotinamide adenine dinucleotide phosphate - reduced => 7 CO2 + 8 Coenzyme A + 6 H2O + Hexadecenoate (n-C16:1) + 13 Nicotinamide adenine dinucleotide phosphate  (cytosol)
   Genes: k141_41_74